One subsystem of AGORA2 Campylobacter jejuni subsp jejuni 60004, a genome-scale metabolic model of Campylobacter jejuni subsp jejuni 60004, version 2.01: 9 reactions and 7 genes.

1. ATP:2-deoxy-5-hydroxymethylcytidine-5-diphosphate phosphotransferase
   2-Deoxy-5-hydroxymethylcytidine-5-diphosphate + ATP <-> 2-Deoxy-5-hydroxymethylcytidine-5-triphosphate + ADP  (cytosol)
   Genes: WP_002858685.1

2. Cytidine Deaminase, EC 3.5.4.5
   Cytidine + H2O + H+ -> Ammonium + Uridine  (cytosol)
   Genes: CJE11_RS06625

3. Deoxycytidine Deaminase, EC 3.5.4.5
   Deoxycytidine + H2O + H+ -> Deoxyuridine + Ammonium  (cytosol)
   Genes: CJE11_RS06625

4. Dihydropyrimidinase (5, 6-Dihydrouracil), EC 3.5.2.2
   5,6-dihydrouracil + H2O -> N-carbamoyl-beta-alaninate + H+  (cytosol)
   Genes: CJE11_RS05905

5. DUTP Diphosphatase, EC 3.6.1.-, 3.6.1.23, 3.6.1.9
   dUTP + H2O -> dUMP + H+ + Diphosphate  (cytosol)
   Genes: WP_002836742.1 or CJE11_RS03220

6. 5-Nucleotidase (dUMP), EC 3.1.3.5, 3.1.3.89
   dUMP + H2O -> Deoxyuridine + phosphate  (cytosol)
   Genes: CJE11_RS05935

7. 5, 6-Dihydrouracil:NAD+ Oxidoreductase, EC 1.3.1.1
   5,6-dihydrouracil + NAD+ -> H+ + NADH + uracil  (cytosol)
   Genes: WP_002874270.1

8. 5, 6-Dihydrothymine:NAD+ Oxidoreductase, EC 1.3.1.1
   H+ + NADH + Thymine -> 5,6-dihydrothymine + NAD+  (cytosol)
   Genes: WP_002874270.1

9. Dihydropyrimidinase (Dihydrothymine), EC 3.5.2.2
   5,6-dihydrothymine + H2O -> 3-Ureidoisobutyrate + H+  (cytosol)
   Genes: CJE11_RS05905

Genes: WP_002858685.1, CJE11_RS06625, CJE11_RS05905, WP_002836742.1, CJE11_RS03220, CJE11_RS05935, WP_002874270.1

Subsystem: Pyrimidine catabolism